AGORA2 Escherichia coli TW11681: Biotin metabolism
Organism: Escherichia coli TW11681
17 reactions and 9 genes.

- L-alanine + H+ + Pimeloyl-CoA <=> 8-Amino-7-oxononanoate + CO2 + CoA in the cytosol. 8-amino-7-oxononanoate synthase (EC 2.3.1.47), no gene assigned. MetaNetX MNXR733.
- 8-Amino-7-oxononanoate + S-Adenosyl-L-methionine <=> S-Adenosyl-4-methylthio-2-oxobutanoate + 7,8-Diaminononanoate in the cytosol. adenosylmethionine-8-amino-7-oxononanoate transaminase (EC 2.6.1.62), encoded by 913088.3.1112.peg. MetaNetX MNXR700.
- ATP + CO2 + 7,8-Diaminononanoate => ADP + Dethiobiotin + 3 H+ + phosphate in the cytosol. dethiobiotin synthase (EC 6.3.3.3), encoded by 913088.3.1108.peg or 913088.3.2183.peg. MetaNetX MNXR1455.
- S-Adenosyl-L-methionine + Dethiobiotin + Sulfur => Biotin + 5-Deoxyadenosine + H+ + L-methionine in the cytosol. Biotin synthase (EC 2.8.1.6), encoded by 913088.3.1111.peg. MetaNetX MNXR81823.
- d-biotin d-sulfoxide + H+ + NADH => Biotin + H2O + NAD+ in the cytosol. Biotin sulfoxide reductase (EC 1.-.-.-), encoded by ESG_RS0102625. MetaNetX MNXR26767.
- d-biotin d-sulfoxide + H+ + NADPH => Biotin + H2O + NADP+ in the cytosol. Biotin sulfoxide reductase (EC 1.-.-.-), encoded by ESG_RS0102625. MetaNetX MNXR26768.
- Holocarboxylase (biotin covalent bound to Lys residue of apoC) + ATP + Bicarbonate => ADP + Carboxybiotin-carboxyl-carrier protein + H+ + phosphate in the cytosol. biotin-carboxyl-carrier-protein:carbon-dioxide ligase (ADP-forming), encoded by unknown gene and ESG_RS0104640 and ESG_RS0104505 and ESG_RS0104500.
- S-Adenosyl-L-methionine + Malonyl-CoA => S-Adenosyl-L-homocysteine + Malonyl-CoA methyl ester in the cytosol. Malonyl-CoA methyltransferase BioC (EC 2.1.1.197), no gene assigned.
- H+ + Malonyl-[acyl-carrier protein] + Malonyl-CoA methyl ester => 3-ketoglutaryl-ACP methyl ester + CO2 + CoA in the cytosol. Malonyl-CoA condensation catalyzed by FabH, no gene assigned.
- 3-ketoglutaryl-ACP methyl ester + H+ + NADPH => 3-hydroxyglutaryl-ACP methyl ester + NADP+ in the cytosol. 3-ketoacyl-ACP-reductase (FabG), no gene assigned.
- 3-hydroxyglutaryl-ACP methyl ester => Enoylglutaryl-ACP methyl ester + H2O in the cytosol. 3-hydroxyacyl-ACP-dehydratase (FabZ), no gene assigned.
- Enoylglutaryl-ACP methyl ester + H+ + NADPH => Glutaryl-ACP methyl ester + NADP+ in the cytosol. Enoyl-ACP-reductase (FabI), no gene assigned.
- Glutaryl-ACP methyl ester + H+ + Malonyl-[acyl-carrier protein] => 3-ketopimeloyl-ACP methyl ester + acyl carrier protein + CO2 in the cytosol. Glutaryl-ACP condensation catalyzed by FabB or FabF, no gene assigned.
- 3-ketopimeloyl-ACP methyl ester + H+ + NADPH => 3-hydroxypimeloyl-ACP methyl ester + NADP+ in the cytosol. 3-ketoacyl-ACP-reductase (FabG), no gene assigned.
- 3-hydroxypimeloyl-ACP methyl ester => Enoylpimeloyl-ACP methyl ester + H2O in the cytosol. 3-hydroxyacyl-ACP-dehydratase (FabZ), no gene assigned.
- Enoylpimeloyl-ACP methyl ester + H+ + NADPH => NADP+ + Pimeloyl-ACP methyl ester in the cytosol. Enoyl-ACP-reductase (FabI), no gene assigned.
- H2O + Pimeloyl-ACP methyl ester => H+ + methanol + Pimeloyl-ACP in the cytosol. Cleavage of ester from pimeloyl-ACP methyl ester (BioH) (EC 3.1.1.85), encoded by 913088.3.4651_4.peg.